Cardiolipin Biosynthesis CL(16:0/i-19:0/20:0/a-25:0) (SMP0209053)

Organism: Homo sapiens
Category: Metabolite Pathway / Metabolic

Summary:
Cardiolipin (CL) is an important component of the inner mitochondrial membrane where it constitutes about 20% of the total lipid composition. It is essential for the optimal function of numerous enzymes that are involved in mitochondrial energy metabolism (Wikipedia). Cardiolipin biosynthesis occurs mainly in the mitochondria, but there also exists an alternative synthesis route for CDP-diacylglycerol that takes place in the endoplasmic reticulum. This second route may supplement this pathway. All membrane-localized enzymes are coloured dark green in the image. First, dihydroxyacetone phosphate (or glycerone phosphate) from glycolysis is used by the cytosolic enzyme glycerol-3-phosphate dehydrogenase [NAD(+)] to synthesize sn-glycerol 3-phosphate. Second, the mitochondrial outer membrane enzyme glycerol-3-phosphate acyltransferase esterifies an acyl-group to the sn-1 position of sn-glycerol 3-phosphate to form 1-acyl-sn-glycerol 3-phosphate (lysophosphatidic acid or LPA). Third, the enzyme 1-acyl-sn-glycerol-3-phosphate acyltransferase converts LPA into phosphatidic acid (PA or 1,2-diacyl-sn-glycerol 3-phosphate) by esterifying an acyl-group to the sn-2 position of the glycerol backbone. PA is then transferred to the inner mitochondrial membrane to continue cardiolipin synthesis. Fourth, magnesium-dependent phosphatidate cytidylyltransferase catalyzes the conversion of PA into CDP-diacylglycerol. Fifth, CDP-diacylglycerol--glycerol-3-phosphate 3-phosphatidyltransferase synthesizes phosphatidylglycerophosphate (PGP). Sixth, phosphatidylglycerophosphatase and protein-tyrosine phosphatase dephosphorylates PGP to form phosphatidylglycerol (PG). Last, cardiolipin synthase catalyzes the synthesis of cardiolipin by transferring a phosphatidyl group from a second CDP-diacylglycerol to PG. It requires a divalent metal cation cofactor.

References:
PMID 16678169, PMID 21173190, PMID 22409430, PMID 18238778, PMID 16460752, PMID 24549054, PMID 7772607, PMID 14702039, PMID 17974005